Path2Models BMID000000141149: Lysine biosynthesis
Organism: Streptococcus pyogenes serotype M3 (strain ATCC BAA-595 / MGAS315)
2 reactions and 5 genes.
The model assigns no subsystems; reactions are grouped by the KEGG pathway of their KEGG reaction, so a group may be only a fragment of its pathway. Arrows are two-way because the pipeline did not curate directions.

- H(+) + UDP-N-acetylmuramoyl-L-alanyl-D-glutamyl-6-carboxy-L-lysyl-D-alanyl-D-alanine + ADP + phosphate ⇌ UDP-N-acetylmuramoyl-L-alanyl-D-gamma-glutamyl-meso-2,6-diaminoheptanedioate(4-) + ATP + D-alanyl-D-alanine in the intracellular. UDP-N-acetylmuramoyl-L-alanyl-D-glutamyl-meso-2,6-diaminoheptanedioate:D-alanyl-D-alanine ligase(ADP-forming) (EC 6.3.2.10, 6.3.2.15), encoded by SpyM3_1083 or MetaCyc_GJDL_1145_MONOMER.
- H(+) + UDP-N-acetylmuramoyl-L-alanyl-D-gamma-glutamyl-meso-2,6-diaminoheptanedioate(4-) + ADP + phosphate ⇌ ATP + meso-2,6-diaminopimelic acid dizwitterion + UDP-N-acetylmuramoyl-L-alanyl-D-glutamate(4-) in the intracellular. UDP-N-acetylmuramoyl-L-alanyl-D-glutamate:(L)-meso-2,6-diaminoheptanedioate gamma-ligase (ADP-forming) (EC 6.3.2.13), encoded by SpyM3_0668 or MetaCyc_GJDL_729_MONOMER or MetaCyc_GJDL_340_MONOMER.